Nicotinate and nicotinamide metabolism in an organism or community that the file does not name
Subsystem of model_spneumoniaeR6 (BioSystemsUM/BioISO), a genome-scale metabolic model of an organism or community that the file does not name. It holds 9 reactions and 7 genes.

- ATP + NAD+ => NADP+ + ADP in the cytoplasmic. ATP+NAD+=>ADP+NADP+ (EC 2.7.1.23), encoded by ppnK [spr1005].
- Nicotinamide D-ribonucleotide + H+ + ATP => Diphosphate + NAD+ in the cytoplasmic. ATP+NicotinamideD-ribonucleotide+H+=>Diphosphate+NAD+ (EC 2.7.7.1, 2.7.7.18), encoded by nadD [spr1592].
- H2O + Nicotinamide D-ribonucleotide + H+ <=> Nicotinamide-beta-riboside + Orthophosphate in the cytoplasmic. NicotinamideD-ribonucleotide+H2O+H+<=>Nicotinamide-beta-riboside+Orthophosphate (EC 3.1.3.5), encoded by spr1057.
- Nicotinamide-beta-riboside + Orthophosphate <=> H+ + alpha-D-Ribose 1-phosphate + Nicotinamide in the cytoplasmic. Nicotinamide-beta-riboside+Orthophosphate<=>Nicotinamide+alpha-D-Ribose1-phosphate+H+ (EC 2.4.2.1), encoded by pnp [spr0734] or deoD [spr0738].
- Nicotinate D-ribonucleoside + Orthophosphate <=> Nicotinate + H+ + alpha-D-Ribose 1-phosphate in the cytoplasmic. NicotinateD-ribonucleoside+Orthophosphate<=>Nicotinate+alpha-D-Ribose1-phosphate+H+ (EC 2.4.2.1), encoded by pnp [spr0734] or deoD [spr0738].
- 5-Phospho-alpha-D-ribose 1-diphosphate + Nicotinate + H+ => Nicotinate D-ribonucleotide + Diphosphate in the cytoplasmic. Nicotinate+5-Phospho-alpha-D-ribose1-diphosphate+H+=>NicotinateD-ribonucleotide+Diphosphate (EC 2.4.2.11), encoded by spr1277.
- ATP + Nicotinate D-ribonucleotide => Deamino-NAD+ + Diphosphate in the cytoplasmic. ATP+NicotinateD-ribonucleotide=>Diphosphate+Deamino-NAD+ (EC 2.7.7.1, 2.7.7.18), encoded by nadD [spr1592].
- NH3 + Deamino-NAD+ + ATP => AMP + Diphosphate + NAD+ in the cytoplasmic. ATP+Deamino-NAD++NH3=>AMP+Diphosphate+NAD+ (EC 6.3.1.5, 6.3.5.1), encoded by nadE [spr1276].
- H2O + Nicotinate D-ribonucleotide => Nicotinate D-ribonucleoside + Orthophosphate in the cytoplasmic. NicotinateD-ribonucleotide+H2O=>NicotinateD-ribonucleoside+Orthophosphate (EC 3.1.3.5), encoded by spr1057.

Genes: pnp, deoD, ppnK, nadE, spr1277, nadD, spr1057